Polycyclic aromatic hydrocarbon degradation in Brucella abortus A13334
Subsystem of Path2Models BMID000000141673, a genome-scale metabolic model of Brucella abortus A13334. It holds 1 reaction and 2 genes.
The model assigns no subsystems; reactions are grouped by the KEGG pathway of their KEGG reaction, so a group may be only a fragment of its pathway. Arrows are two-way because the pipeline did not curate directions.

- 2 H(+) + 3-carboxy-cis,cis-muconate(3-) ⇌ 3,4-dihydroxybenzoate + dioxygen in the intracellular. Protocatechuate:oxygen 3,4-oxidoreductase (decyclizing) (EC 1.13.11.3), encoded by BAA13334_II01163 or BAA13334_II01164. KEGG R01631.